One subsystem of AGORA2 Bacteroides uniformis dnLKV2, a genome-scale metabolic model of Bacteroides uniformis dnLKV2, version 2.01: 16 reactions and 6 genes.

reaction | equation | compartment | EC | gene rule | PMID
Chorismate pyruvate lyase | chorismate => 4-hydroxybenzoate + Pyruvate | cytosol | 4.1.3.40 | - | -
Hydroxybenzoate octaprenyltransferase | 4-hydroxybenzoate + all-trans-Octaprenyl diphosphate => 3-Octaprenyl-4-hydroxybenzoate + Diphosphate | cytosol | 2.5.1.39 | - | -
Octaprenyl-hydroxybenzoate decarboxylase | 3-Octaprenyl-4-hydroxybenzoate + H+ => 2-Octaprenylphenol + CO2 | cytosol | 4.1.1.- | WP_016273364.1 | -
2-Octaprenylphenol hydroxylase (anaerobic) | 2-Octaprenylphenol + 2 ATP + 3 H2O + NAD+ => 2-Octaprenyl-6-hydroxyphenol + 2 ADP + 3 H+ + NADH + 2 phosphate | cytosol | - | - | -
2-octaprenyl-6-hydroxyphenol methylase | 2-Octaprenyl-6-hydroxyphenol + S-Adenosyl-L-methionine => 2-Octaprenyl-6-methoxyphenol + S-Adenosyl-L-homocysteine + H+ | cytosol | 2.1.1.222, 2.1.1.64 | 1235787.3.467_11.peg or 1235787.3.467_11.peg | -
2-octaprenyl-6-methoxyphenol hydroxylase (anaerobic) | 2-Octaprenyl-6-methoxyphenol + 2 ATP + 3 H2O + NAD+ => 2-Octaprenyl-6-methoxy-1,4-benzoquinol + 2 ADP + 3 H+ + NADH + 2 phosphate | cytosol | 1.14.13.- | - | -
2-Octaprenyl-6-methoxy-benzoquinol methylase | 2-Octaprenyl-6-methoxy-1,4-benzoquinol + S-Adenosyl-L-methionine => 2-Octaprenyl-3-methyl-6-methoxy- 1,4-benzoquinol + S-Adenosyl-L-homocysteine + H+ | cytosol | 2.1.1.201 | - | -
2-Octaprenyl-3-methyl-6-methoxy-1,4-benzoquinol hydroxylase (anaerobic) | 2-Octaprenyl-3-methyl-6-methoxy- 1,4-benzoquinol + 2 ATP + 3 H2O + NAD+ => 2-Octaprenyl-3-methyl-5-hydroxy-6-methoxy-1,4-benzoquinol + 2 ADP + 3 H+ + NADH + 2 phosphate | cytosol | 1.14.13.- | - | -
3-Dimethylubiquinonol 3-methyltransferase | 2-Octaprenyl-3-methyl-5-hydroxy-6-methoxy-1,4-benzoquinol + S-Adenosyl-L-methionine => S-Adenosyl-L-homocysteine + H+ + Ubiquinol-8 | cytosol | 2.1.1.64 | - | -
S-adenosylmethione:2-demthylmenaquinone methyltransferase (menaquinone 8) | 2-Demethylmenaquinone 8 + S-Adenosyl-L-methionine <=> S-Adenosyl-L-homocysteine + H+ + Menaquinone 8 | cytosol | - | 1235787.3.1038.peg | -
3-demethylubiquinone-9 3-o-methyltransferase | S-Adenosyl-L-methionine + 2-Octaprenyl-3-methyl-5-hydroxy-6-methoxy-1,4-benzoquinone <=> S-Adenosyl-L-homocysteine + Ubiquinone-8 | cytosol | 2.1.1.64 | 1235787.3.467_11.peg or 1235787.3.467_11.peg | -
1,4-dihydroxy-2-naphthoate octaprenyltransferase (EC 2.5.1.74) | 1,4-Dihydroxy-2-naphthoate + Phytyl diphosphate <=> CO2 + Demethylphylloquinone + H+ + Diphosphate | cytosol | 2.5.1.74 | menA | -
1,4-dihydroxy-2-naphthoate octaprenyltransferase | 1,4-Dihydroxy-2-naphthoate + all-trans-Octaprenyl diphosphate => 2-Demethylmenaquinone 8 + CO2 + H+ + Diphosphate | cytosol | - | 1235787.3.1647.peg | -
1,4-dihydroxy-2-naphthoate octaprenyltransferase | 1,4-Dihydroxy-2-naphthoate + H+ + all-trans-Octaprenyl diphosphate => 2-Demethylmenaquinol 8 + CO2 + Diphosphate | cytosol | 2.5.1.74 | menA | -
S-adenosylmethione:2-demthylmenaquinole methyltransferase (menaquinone 8) | 2-Demethylmenaquinol 8 + S-Adenosyl-L-methionine => S-Adenosyl-L-homocysteine + H+ + Menaquinol 8 | cytosol | 2.1.1.163 | - | -
2-succinyl-6-hydroxy-2,4-cyclohexadiene-1-carboxylate synthase | 2-Succinyl-5-enolpyruvyl-6-hydroxy-3-cyclohexene-1-carboxylate => 2-Succinyl-6-hydroxy-2,4-cyclohexadiene-1-carboxylate + Pyruvate | cytosol | 4.2.99.20 | 1235787.3.1371.peg | -

Subsystem: Ubiquinone and other terpenoid-quinone biosynthesis